Pathway: Metabolic pathways - Pusillimonas sp. T7-7 (part 1 of 7)
KEGG pathway put01100
Organism: Pusillimonas sp. T7-7 (Prokaryotes > Bacteria > Betaproteobacteria > Pusillimonas)
Derived from the reference map by orthology, which does not show that the pathway is active here.
Only part of this genome's gene assignments is listed here.
Class: Pathway map

[Fatty acid biosynthesis, elongation (module M00083, complete in this genome)]
1) Acetyl-[acyl-carrier protein] + Malonyl-[acyl-carrier protein] <=> Acetoacetyl-[acp]. Acetyl-[acyl-carrier protein] + Malonyl-[acyl-carrier protein] <=> Acetoacetyl-[acp] + CO2 + Acyl-carrier protein (R04355, EC 2.3.1.179). Catalysed by 3-oxoacyl-[acyl-carrier-protein] synthase II: PT7_1691.
2) Acetoacetyl-[acp] <=> (3R)-3-Hydroxybutanoyl-[acyl-carrier protein]. (3R)-3-Hydroxybutanoyl-[acyl-carrier protein] + NADP+ <=> Acetoacetyl-[acp] + NADPH + H+ (R04533, EC 1.1.1.100). Catalysed by 3-oxoacyl-[acyl-carrier protein] reductase: PT7_0641, PT7_0649, PT7_1693, PT7_2291.
3) (3R)-3-Hydroxybutanoyl-[acyl-carrier protein] <=> But-2-enoyl-[acyl-carrier protein]. (3R)-3-Hydroxybutanoyl-[acyl-carrier protein] <=> But-2-enoyl-[acyl-carrier protein] + H2O (R04428, EC 4.2.1.59). Catalysed by 3-hydroxyacyl-[acyl-carrier-protein] dehydratase: PT7_1037.
4) But-2-enoyl-[acyl-carrier protein] <=> Butyryl-[acp]. Butyryl-[acp] + NAD+ <=> But-2-enoyl-[acyl-carrier protein] + NADH + H+ (R04429, EC 1.3.1.9). Catalysed by enoyl-[acyl-carrier protein] reductase I: PT7_3572. Alternatively: Butyryl-[acp] + NADP+ <=> But-2-enoyl-[acyl-carrier protein] + NADPH + H+ (R04430, EC 1.3.1.10). Catalysed by enoyl-[acyl-carrier protein] reductase I: PT7_3572.
5) Butyryl-[acp] + Malonyl-[acyl-carrier protein] <=> 3-Oxohexanoyl-[acp]. Butyryl-[acp] + Malonyl-[acyl-carrier protein] <=> 3-Oxohexanoyl-[acp] + CO2 + Acyl-carrier protein (R04952, EC 2.3.1.179). Catalysed by 3-oxoacyl-[acyl-carrier-protein] synthase II: PT7_1691.
6) 3-Oxohexanoyl-[acp] <=> (3R)-3-Hydroxyhexanoyl-[acyl-carrier protein]. (3R)-3-Hydroxyhexanoyl-[acyl-carrier protein] + NADP+ <=> 3-Oxohexanoyl-[acp] + NADPH + H+ (R04953, EC 1.1.1.100). Catalysed by 3-oxoacyl-[acyl-carrier protein] reductase: PT7_0641, PT7_0649, PT7_1693, PT7_2291.
7) (3R)-3-Hydroxyhexanoyl-[acyl-carrier protein] <=> trans-Hex-2-enoyl-[acp]. (3R)-3-Hydroxyhexanoyl-[acyl-carrier protein] <=> trans-Hex-2-enoyl-[acp] + H2O (R04954, EC 4.2.1.59). Catalysed by 3-hydroxyacyl-[acyl-carrier-protein] dehydratase: PT7_1037.
8) trans-Hex-2-enoyl-[acp] <=> Hexanoyl-[acp]. Hexanoyl-[acp] + NAD+ <=> trans-Hex-2-enoyl-[acp] + NADH + H+ (R04955, EC 1.3.1.9). Catalysed by enoyl-[acyl-carrier protein] reductase I: PT7_3572. Alternatively: Hexanoyl-[acp] + NADP+ <=> trans-Hex-2-enoyl-[acp] + NADPH + H+ (R04956, EC 1.3.1.10). Catalysed by enoyl-[acyl-carrier protein] reductase I: PT7_3572.
9) Hexanoyl-[acp] + Malonyl-[acyl-carrier protein] <=> 3-Oxooctanoyl-[acp]. Hexanoyl-[acp] + Malonyl-[acyl-carrier protein] <=> 3-Oxooctanoyl-[acp] + CO2 + Acyl-carrier protein (R04957, EC 2.3.1.179). Catalysed by 3-oxoacyl-[acyl-carrier-protein] synthase II: PT7_1691.
10) 3-Oxooctanoyl-[acp] <=> (3R)-3-Hydroxyoctanoyl-[acyl-carrier protein]. (3R)-3-Hydroxyoctanoyl-[acyl-carrier protein] + NADP+ <=> 3-Oxooctanoyl-[acp] + NADPH + H+ (R04536, EC 1.1.1.100). Catalysed by 3-oxoacyl-[acyl-carrier protein] reductase: PT7_0641, PT7_0649, PT7_1693, PT7_2291.
11) (3R)-3-Hydroxyoctanoyl-[acyl-carrier protein] <=> trans-Oct-2-enoyl-[acp]. (3R)-3-Hydroxyoctanoyl-[acyl-carrier protein] <=> trans-Oct-2-enoyl-[acp] + H2O (R04537, EC 4.2.1.59). Catalysed by 3-hydroxyacyl-[acyl-carrier-protein] dehydratase: PT7_1037.
12) trans-Oct-2-enoyl-[acp] <=> Octanoyl-[acp]. Octanoyl-[acp] + NAD+ <=> trans-Oct-2-enoyl-[acp] + NADH + H+ (R04958, EC 1.3.1.9). Catalysed by enoyl-[acyl-carrier protein] reductase I: PT7_3572. Alternatively: Octanoyl-[acp] + NADP+ <=> trans-Oct-2-enoyl-[acp] + NADPH + H+ (R04959, EC 1.3.1.10). Catalysed by enoyl-[acyl-carrier protein] reductase I: PT7_3572.
13) Octanoyl-[acp] + Malonyl-[acyl-carrier protein] <=> 3-Oxodecanoyl-[acp]. Octanoyl-[acp] + Malonyl-[acyl-carrier protein] <=> 3-Oxodecanoyl-[acp] + CO2 + Acyl-carrier protein (R04960, EC 2.3.1.179). Catalysed by 3-oxoacyl-[acyl-carrier-protein] synthase II: PT7_1691.
14) 3-Oxodecanoyl-[acp] <=> (3R)-3-Hydroxydecanoyl-[acyl-carrier protein]. (3R)-3-Hydroxydecanoyl-[acyl-carrier protein] + NADP+ <=> 3-Oxodecanoyl-[acp] + NADPH (R04534, EC 1.1.1.100). Catalysed by 3-oxoacyl-[acyl-carrier protein] reductase: PT7_0641, PT7_0649, PT7_1693, PT7_2291.
15) (3R)-3-Hydroxydecanoyl-[acyl-carrier protein] <=> trans-Dec-2-enoyl-[acp]. (3R)-3-Hydroxydecanoyl-[acyl-carrier protein] <=> trans-Dec-2-enoyl-[acp] + H2O (R04535, EC 4.2.1.59). Catalysed by 3-hydroxyacyl-[acyl-carrier-protein] dehydratase: PT7_1037.
16) trans-Dec-2-enoyl-[acp] <=> Decanoyl-[acp]. Decanoyl-[acp] + NAD+ <=> trans-Dec-2-enoyl-[acp] + NADH + H+ (R04961, EC 1.3.1.9). Catalysed by enoyl-[acyl-carrier protein] reductase I: PT7_3572. Alternatively: Decanoyl-[acp] + NADP+ <=> trans-Dec-2-enoyl-[acp] + NADPH + H+ (R04962, EC 1.3.1.10). Catalysed by enoyl-[acyl-carrier protein] reductase I: PT7_3572.
17) Decanoyl-[acp] + Malonyl-[acyl-carrier protein] <=> 3-Oxododecanoyl-[acp]. Decanoyl-[acp] + Malonyl-[acyl-carrier protein] <=> 3-Oxododecanoyl-[acp] + CO2 + Acyl-carrier protein (R04963, EC 2.3.1.179). Catalysed by 3-oxoacyl-[acyl-carrier-protein] synthase II: PT7_1691.
18) 3-Oxododecanoyl-[acp] <=> (3R)-3-Hydroxydodecanoyl-[acyl-carrier protein]. (3R)-3-Hydroxydodecanoyl-[acyl-carrier protein] + NADP+ <=> 3-Oxododecanoyl-[acp] + NADPH + H+ (R04964, EC 1.1.1.100). Catalysed by 3-oxoacyl-[acyl-carrier protein] reductase: PT7_0641, PT7_0649, PT7_1693, PT7_2291.
19) (3R)-3-Hydroxydodecanoyl-[acyl-carrier protein] <=> trans-Dodec-2-enoyl-[acp]. (3R)-3-Hydroxydodecanoyl-[acyl-carrier protein] <=> trans-Dodec-2-enoyl-[acp] + H2O (R04965, EC 4.2.1.59). Catalysed by 3-hydroxyacyl-[acyl-carrier-protein] dehydratase: PT7_1037.
20) trans-Dodec-2-enoyl-[acp] <=> Dodecanoyl-[acyl-carrier protein]. Dodecanoyl-[acyl-carrier protein] + NAD+ <=> trans-Dodec-2-enoyl-[acp] + NADH + H+ (R04724, EC 1.3.1.9). Catalysed by enoyl-[acyl-carrier protein] reductase I: PT7_3572. Alternatively: Dodecanoyl-[acyl-carrier protein] + NADP+ <=> trans-Dodec-2-enoyl-[acp] + NADPH + H+ (R04725, EC 1.3.1.10). Catalysed by enoyl-[acyl-carrier protein] reductase I: PT7_3572.
21) Dodecanoyl-[acyl-carrier protein] + Malonyl-[acyl-carrier protein] <=> 3-Oxotetradecanoyl-[acp]. Dodecanoyl-[acyl-carrier protein] + Malonyl-[acyl-carrier protein] <=> 3-Oxotetradecanoyl-[acp] + CO2 + Acyl-carrier protein (R04726, EC 2.3.1.179). Catalysed by 3-oxoacyl-[acyl-carrier-protein] synthase II: PT7_1691.
22) 3-Oxotetradecanoyl-[acp] <=> (3R)-3-Hydroxytetradecanoyl-[acyl-carrier protein]. (3R)-3-Hydroxytetradecanoyl-[acyl-carrier protein] + NADP+ <=> 3-Oxotetradecanoyl-[acp] + NADPH + H+ (R04566, EC 1.1.1.100). Catalysed by 3-oxoacyl-[acyl-carrier protein] reductase: PT7_0641, PT7_0649, PT7_1693, PT7_2291.
23) (3R)-3-Hydroxytetradecanoyl-[acyl-carrier protein] <=> trans-Tetradec-2-enoyl-[acp]. (3R)-3-Hydroxytetradecanoyl-[acyl-carrier protein] <=> trans-Tetradec-2-enoyl-[acp] + H2O (R04568, EC 4.2.1.59). Catalysed by 3-hydroxyacyl-[acyl-carrier-protein] dehydratase: PT7_1037.
24) trans-Tetradec-2-enoyl-[acp] <=> Tetradecanoyl-[acp]. Tetradecanoyl-[acp] + NAD+ <=> trans-Tetradec-2-enoyl-[acp] + NADH + H+ (R04966, EC 1.3.1.9). Catalysed by enoyl-[acyl-carrier protein] reductase I: PT7_3572. Alternatively: Tetradecanoyl-[acp] + NADP+ <=> trans-Tetradec-2-enoyl-[acp] + NADPH + H+ (R04967, EC 1.3.1.10). Catalysed by enoyl-[acyl-carrier protein] reductase I: PT7_3572.
25) Tetradecanoyl-[acp] + Malonyl-[acyl-carrier protein] <=> 3-Oxohexadecanoyl-[acp]. Tetradecanoyl-[acp] + Malonyl-[acyl-carrier protein] <=> 3-Oxohexadecanoyl-[acp] + CO2 + Acyl-carrier protein (R04968, EC 2.3.1.179). Catalysed by 3-oxoacyl-[acyl-carrier-protein] synthase II: PT7_1691.
26) 3-Oxohexadecanoyl-[acp] <=> (3R)-3-Hydroxypalmitoyl-[acyl-carrier protein]. (3R)-3-Hydroxypalmitoyl-[acyl-carrier protein] + NADP+ <=> 3-Oxohexadecanoyl-[acp] + NADPH + H+ (R04543, EC 1.1.1.100). Catalysed by 3-oxoacyl-[acyl-carrier protein] reductase: PT7_0641, PT7_0649, PT7_1693, PT7_2291.
27) (3R)-3-Hydroxypalmitoyl-[acyl-carrier protein] <=> trans-Hexadec-2-enoyl-[acp]. (3R)-3-Hydroxypalmitoyl-[acyl-carrier protein] <=> trans-Hexadec-2-enoyl-[acp] + H2O (R04544, EC 4.2.1.59). Catalysed by 3-hydroxyacyl-[acyl-carrier-protein] dehydratase: PT7_1037.
28) trans-Hexadec-2-enoyl-[acp] <=> Hexadecanoyl-[acp]. Hexadecanoyl-[acp] + NAD+ <=> trans-Hexadec-2-enoyl-[acp] + NADH + H+ (R04969, EC 1.3.1.9). Catalysed by enoyl-[acyl-carrier protein] reductase I: PT7_3572. Alternatively: Hexadecanoyl-[acp] + NADP+ <=> trans-Hexadec-2-enoyl-[acp] + NADPH + H+ (R04970, EC 1.3.1.10). Catalysed by enoyl-[acyl-carrier protein] reductase I: PT7_3572.

[beta-Oxidation (module M00087, complete in this genome)]
1) Palmitoyl-CoA <=> trans-Hexadec-2-enoyl-CoA. Palmitoyl-CoA + FAD <=> trans-Hexadec-2-enoyl-CoA + FADH2 (R01279, EC 1.3.8.7, 1.3.99.-). Catalysed by acyl-CoA dehydrogenase: PT7_2683; acyl-CoA dehydrogenase: PT7_0045.
2) trans-Hexadec-2-enoyl-CoA <=> (S)-3-Hydroxyhexadecanoyl-CoA. (S)-3-Hydroxyhexadecanoyl-CoA <=> trans-Hexadec-2-enoyl-CoA + H2O (R04738, EC 4.2.1.17). Catalysed by enoyl-CoA hydratase: PT7_2442; 3-hydroxyacyl-CoA dehydrogenase / enoyl-CoA hydratase / 3-hydroxybutyryl-CoA epimerase: PT7_2884.
3) (S)-3-Hydroxyhexadecanoyl-CoA <=> 3-Oxopalmitoyl-CoA. (S)-3-Hydroxyhexadecanoyl-CoA + NAD+ <=> 3-Oxopalmitoyl-CoA + NADH + H+ (R04737, EC 1.1.1.35). Catalysed by 3-hydroxyacyl-CoA dehydrogenase / enoyl-CoA hydratase / 3-hydroxybutyryl-CoA epimerase: PT7_2884; 3-hydroxyacyl-CoA dehydrogenase: PT7_3150, PT7_3228.
4) 3-Oxopalmitoyl-CoA <=> Tetradecanoyl-CoA + Acetyl-CoA. Tetradecanoyl-CoA + Acetyl-CoA <=> CoA + 3-Oxopalmitoyl-CoA (R03991, EC 2.3.1.16). Catalysed by acetyl-CoA acyltransferase: PT7_3151.
5) Tetradecanoyl-CoA <=> trans-Tetradec-2-enoyl-CoA. Tetradecanoyl-CoA + FAD <=> trans-Tetradec-2-enoyl-CoA + FADH2 (R03990, EC 1.3.8.7, 1.3.99.-). Catalysed by acyl-CoA dehydrogenase: PT7_2683; acyl-CoA dehydrogenase: PT7_0045.
6) trans-Tetradec-2-enoyl-CoA <=> (S)-3-Hydroxytetradecanoyl-CoA. (S)-3-Hydroxytetradecanoyl-CoA <=> trans-Tetradec-2-enoyl-CoA + H2O (R04740, EC 4.2.1.17). Catalysed by enoyl-CoA hydratase: PT7_2442; 3-hydroxyacyl-CoA dehydrogenase / enoyl-CoA hydratase / 3-hydroxybutyryl-CoA epimerase: PT7_2884.
7) (S)-3-Hydroxytetradecanoyl-CoA <=> 3-Oxotetradecanoyl-CoA. (S)-3-Hydroxytetradecanoyl-CoA + NAD+ <=> 3-Oxotetradecanoyl-CoA + NADH (R04739, EC 1.1.1.35). Catalysed by 3-hydroxyacyl-CoA dehydrogenase / enoyl-CoA hydratase / 3-hydroxybutyryl-CoA epimerase: PT7_2884; 3-hydroxyacyl-CoA dehydrogenase: PT7_3150, PT7_3228.
8) 3-Oxotetradecanoyl-CoA <=> Lauroyl-CoA + Acetyl-CoA. Lauroyl-CoA + Acetyl-CoA <=> CoA + 3-Oxotetradecanoyl-CoA (R03858, EC 2.3.1.16). Catalysed by acetyl-CoA acyltransferase: PT7_3151.
9) Lauroyl-CoA <=> 2-trans-Dodecenoyl-CoA. Lauroyl-CoA + FAD <=> 2-trans-Dodecenoyl-CoA + FADH2 (R03857, EC 1.3.8.7, 1.3.99.-). Catalysed by acyl-CoA dehydrogenase: PT7_2683; acyl-CoA dehydrogenase: PT7_0045.
10) 2-trans-Dodecenoyl-CoA <=> (S)-3-Hydroxydodecanoyl-CoA. (S)-3-Hydroxydodecanoyl-CoA <=> 2-trans-Dodecenoyl-CoA + H2O (R04170, EC 4.2.1.17). Catalysed by enoyl-CoA hydratase: PT7_2442; 3-hydroxyacyl-CoA dehydrogenase / enoyl-CoA hydratase / 3-hydroxybutyryl-CoA epimerase: PT7_2884.
11) (S)-3-Hydroxydodecanoyl-CoA <=> 3-Oxododecanoyl-CoA. (S)-3-Hydroxydodecanoyl-CoA + NAD+ <=> 3-Oxododecanoyl-CoA + NADH + H+ (R04741, EC 1.1.1.35). Catalysed by 3-hydroxyacyl-CoA dehydrogenase / enoyl-CoA hydratase / 3-hydroxybutyryl-CoA epimerase: PT7_2884; 3-hydroxyacyl-CoA dehydrogenase: PT7_3150, PT7_3228.
12) 3-Oxododecanoyl-CoA <=> Decanoyl-CoA + Acetyl-CoA. Decanoyl-CoA + Acetyl-CoA <=> CoA + 3-Oxododecanoyl-CoA (R04742, EC 2.3.1.16). Catalysed by acetyl-CoA acyltransferase: PT7_3151.
13) Decanoyl-CoA <=> trans-Dec-2-enoyl-CoA. Decanoyl-CoA + FAD <=> trans-Dec-2-enoyl-CoA + FADH2 (R04754, EC 1.3.8.7, 1.3.99.-). Catalysed by acyl-CoA dehydrogenase: PT7_2683; acyl-CoA dehydrogenase: PT7_0045.
14) trans-Dec-2-enoyl-CoA <=> (S)-Hydroxydecanoyl-CoA. (S)-Hydroxydecanoyl-CoA <=> trans-Dec-2-enoyl-CoA + H2O (R04744, EC 4.2.1.17). Catalysed by enoyl-CoA hydratase: PT7_2442; 3-hydroxyacyl-CoA dehydrogenase / enoyl-CoA hydratase / 3-hydroxybutyryl-CoA epimerase: PT7_2884.
15) (S)-Hydroxydecanoyl-CoA <=> 3-Oxodecanoyl-CoA. (S)-Hydroxydecanoyl-CoA + NAD+ <=> 3-Oxodecanoyl-CoA + NADH + H+ (R04743, EC 1.1.1.35). Catalysed by 3-hydroxyacyl-CoA dehydrogenase: PT7_3150, PT7_3228.
16) 3-Oxodecanoyl-CoA <=> Octanoyl-CoA + Acetyl-CoA. Octanoyl-CoA + Acetyl-CoA <=> CoA + 3-Oxodecanoyl-CoA (R03778, EC 2.3.1.16). Catalysed by acetyl-CoA acyltransferase: PT7_3151.
17) Octanoyl-CoA <=> trans-Oct-2-enoyl-CoA. Octanoyl-CoA + FAD <=> trans-Oct-2-enoyl-CoA + FADH2 (R03777, EC 1.3.8.7, 1.3.99.-). Catalysed by acyl-CoA dehydrogenase: PT7_2683; acyl-CoA dehydrogenase: PT7_0045.
18) trans-Oct-2-enoyl-CoA <=> (S)-3-Hydroxyoctanoyl-CoA. (S)-3-Hydroxyoctanoyl-CoA <=> trans-Oct-2-enoyl-CoA + H2O (R04746, EC 4.2.1.17). Catalysed by enoyl-CoA hydratase: PT7_2442; 3-hydroxyacyl-CoA dehydrogenase / enoyl-CoA hydratase / 3-hydroxybutyryl-CoA epimerase: PT7_2884.
19) (S)-3-Hydroxyoctanoyl-CoA <=> 3-Oxooctanoyl-CoA. (S)-3-Hydroxyoctanoyl-CoA + NAD+ <=> 3-Oxooctanoyl-CoA + NADH + H+ (R04745, EC 1.1.1.35). Catalysed by 3-hydroxyacyl-CoA dehydrogenase / enoyl-CoA hydratase / 3-hydroxybutyryl-CoA epimerase: PT7_2884; 3-hydroxyacyl-CoA dehydrogenase: PT7_3150, PT7_3228.
20) 3-Oxooctanoyl-CoA <=> Hexanoyl-CoA + Acetyl-CoA. Hexanoyl-CoA + Acetyl-CoA <=> CoA + 3-Oxooctanoyl-CoA (R04747, EC 2.3.1.16). Catalysed by acetyl-CoA acyltransferase: PT7_3151.
21) Hexanoyl-CoA <=> trans-Hex-2-enoyl-CoA. Hexanoyl-CoA + FAD <=> trans-Hex-2-enoyl-CoA + FADH2 (R04751, EC 1.3.8.7, 1.3.99.-). Catalysed by acyl-CoA dehydrogenase: PT7_2683; acyl-CoA dehydrogenase: PT7_0045.
22) trans-Hex-2-enoyl-CoA <=> (S)-Hydroxyhexanoyl-CoA. (S)-Hydroxyhexanoyl-CoA <=> trans-Hex-2-enoyl-CoA + H2O (R04749, EC 4.2.1.17). Catalysed by enoyl-CoA hydratase: PT7_2442; 3-hydroxyacyl-CoA dehydrogenase / enoyl-CoA hydratase / 3-hydroxybutyryl-CoA epimerase: PT7_2884.
23) (S)-Hydroxyhexanoyl-CoA <=> 3-Oxohexanoyl-CoA. (S)-Hydroxyhexanoyl-CoA + NAD+ <=> 3-Oxohexanoyl-CoA + NADH + H+ (R04748, EC 1.1.1.35). Catalysed by 3-hydroxyacyl-CoA dehydrogenase / enoyl-CoA hydratase / 3-hydroxybutyryl-CoA epimerase: PT7_2884; 3-hydroxyacyl-CoA dehydrogenase: PT7_3150, PT7_3228.
24) 3-Oxohexanoyl-CoA <=> Butanoyl-CoA + Acetyl-CoA. Acetyl-CoA + Butanoyl-CoA <=> CoA + 3-Oxohexanoyl-CoA (R01177, EC 2.3.1.16, 2.3.1.9). Catalysed by acetyl-CoA C-acetyltransferase: PT7_0495, PT7_0998, PT7_2883, PT7_3027; acetyl-CoA acyltransferase: PT7_3151.
25) Butanoyl-CoA <=> Crotonoyl-CoA. Butanoyl-CoA + FAD <=> FADH2 + Crotonoyl-CoA (R01175, EC 1.3.8.7, 1.3.99.-). Catalysed by acyl-CoA dehydrogenase: PT7_2683; acyl-CoA dehydrogenase: PT7_0045.
26) Crotonoyl-CoA <=> (S)-3-Hydroxybutanoyl-CoA. (S)-3-Hydroxybutanoyl-CoA <=> Crotonoyl-CoA + H2O (R03026, EC 4.2.1.150, 4.2.1.17). Catalysed by enoyl-CoA hydratase: PT7_2442; short-chain-enoyl-CoA hydratase: PT7_2644; 3-hydroxyacyl-CoA dehydrogenase / enoyl-CoA hydratase / 3-hydroxybutyryl-CoA epimerase: PT7_2884.
27) (S)-3-Hydroxybutanoyl-CoA <=> Acetoacetyl-CoA. (S)-3-Hydroxybutanoyl-CoA + NAD+ <=> Acetoacetyl-CoA + NADH + H+ (R01975, EC 1.1.1.35). Catalysed by 3-hydroxyacyl-CoA dehydrogenase / enoyl-CoA hydratase / 3-hydroxybutyryl-CoA epimerase: PT7_2884; 3-hydroxyacyl-CoA dehydrogenase: PT7_3150, PT7_3228.
28) Acetoacetyl-CoA <=> Acetyl-CoA. 2 Acetyl-CoA <=> CoA + Acetoacetyl-CoA (R00238, EC 2.3.1.16, 2.3.1.9). Catalysed by acetyl-CoA C-acetyltransferase: PT7_0495, PT7_0998, PT7_2883, PT7_3027; acetyl-CoA acyltransferase: PT7_3151.

[Citrate cycle (TCA cycle, Krebs cycle) (module M00009, complete in this genome)]
1) Acetyl-CoA + Oxaloacetate <=> Citrate. Citrate + CoA <=> Acetyl-CoA + H2O + Oxaloacetate (R00351, EC 2.3.3.1, 2.3.3.5). Catalysed by citrate synthase: PT7_0425, PT7_2249, PT7_2935; 2-methylcitrate synthase: PT7_0414.
2) Citrate <=> Isocitrate. Citrate <=> cis-Aconitate + H2O (R01325, EC 4.2.1.3). Catalysed by aconitate hydratase: PT7_2612; aconitate hydratase 2 / 2-methylisocitrate dehydratase: PT7_0408. Then: Isocitrate <=> cis-Aconitate + H2O (R01900, EC 4.2.1.3). Catalysed by aconitate hydratase: PT7_2612; aconitate hydratase 2 / 2-methylisocitrate dehydratase: PT7_0408. Alternatively: Citrate <=> Isocitrate (R01324, EC 4.2.1.3). Catalysed by aconitate hydratase: PT7_2612; aconitate hydratase 2 / 2-methylisocitrate dehydratase: PT7_0408.
3) Isocitrate <=> 2-Oxoglutarate. Isocitrate + NADP+ <=> Oxalosuccinate + NADPH + H+ (R01899, EC 1.1.1.42). Catalysed by isocitrate dehydrogenase: PT7_1922. Then: Oxalosuccinate <=> 2-Oxoglutarate + CO2 (R00268, EC 1.1.1.42). Catalysed by isocitrate dehydrogenase: PT7_1922. Alternatively: Isocitrate + NADP+ <=> 2-Oxoglutarate + CO2 + NADPH + H+ (R00267, EC 1.1.1.42). Catalysed by isocitrate dehydrogenase: PT7_1922.
4) 2-Oxoglutarate + Enzyme N6-(lipoyl)lysine => [Dihydrolipoyllysine-residue succinyltransferase] S-succinyldihydrolipoyllysine. 2-Oxoglutarate + Thiamin diphosphate <=> 3-Carboxy-1-hydroxypropyl-ThPP + CO2 (R00621, EC 1.2.4.2). Catalysed by 2-oxoglutarate dehydrogenase E1 component: PT7_0429. Then: 3-Carboxy-1-hydroxypropyl-ThPP + Enzyme N6-(lipoyl)lysine <=> [Dihydrolipoyllysine-residue succinyltransferase] S-succinyldihydrolipoyllysine + Thiamin diphosphate (R03316, EC 1.2.4.2). Catalysed by 2-oxoglutarate dehydrogenase E1 component: PT7_0429. Alternatively: 2-Oxoglutarate + Enzyme N6-(lipoyl)lysine <=> [Dihydrolipoyllysine-residue succinyltransferase] S-succinyldihydrolipoyllysine + CO2 (R01700, EC 1.2.4.2). Catalysed by 2-oxoglutarate dehydrogenase E1 component: PT7_0429.
5) [Dihydrolipoyllysine-residue succinyltransferase] S-succinyldihydrolipoyllysine => Succinyl-CoA + Enzyme N6-(dihydrolipoyl)lysine. Succinyl-CoA + Enzyme N6-(dihydrolipoyl)lysine <=> CoA + [Dihydrolipoyllysine-residue succinyltransferase] S-succinyldihydrolipoyllysine (R02570, EC 2.3.1.61). Catalysed by 2-oxoglutarate dehydrogenase E2 component (dihydrolipoamide succinyltransferase): PT7_0430.
6) Enzyme N6-(dihydrolipoyl)lysine <=> Enzyme N6-(lipoyl)lysine. Enzyme N6-(dihydrolipoyl)lysine + NAD+ <=> Enzyme N6-(lipoyl)lysine + NADH + H+ (R07618, EC 1.8.1.4). Catalysed by dihydrolipoyl dehydrogenase: PT7_0431, PT7_0839, PT7_1009, PT7_1018, PT7_2789.
7) Succinyl-CoA <=> Succinate. ATP + Succinate + CoA <=> ADP + Orthophosphate + Succinyl-CoA (R00405, EC 6.2.1.5). Catalysed by succinyl-CoA synthetase alpha subunit: PT7_1346; succinyl-CoA synthetase beta subunit: PT7_1347.
8) Succinate <=> Fumarate. Quinone + Succinate <=> Hydroquinone + Fumarate (R02164, EC 1.3.5.1). Catalysed by succinate dehydrogenase flavoprotein subunit: PT7_0422, PT7_2483; succinate dehydrogenase iron-sulfur subunit: PT7_0423, PT7_2484; succinate dehydrogenase cytochrome b subunit: PT7_0420, PT7_2481; succinate dehydrogenase membrane anchor subunit: PT7_0421, PT7_2482.
9) Fumarate <=> (S)-Malate. (S)-Malate <=> Fumarate + H2O (R01082, EC 4.2.1.2). Catalysed by fumarate hydratase, class I: PT7_0104; fumarate hydratase, class II: PT7_1165.
10) (S)-Malate <=> Oxaloacetate. (S)-Malate + NAD+ <=> Oxaloacetate + NADH + H+ (R00342, EC 1.1.1.37). Catalysed by malate dehydrogenase: PT7_0418.

[De novo purine biosynthesis, PRPP + glutamine => IMP (module M00048, complete in this genome)]
1) 5-Phospho-alpha-D-ribose 1-diphosphate + L-Glutamine <=> 5-Phosphoribosylamine. 5-Phosphoribosylamine + Diphosphate + L-Glutamate <=> L-Glutamine + 5-Phospho-alpha-D-ribose 1-diphosphate + H2O (R01072, EC 2.4.2.14). Catalysed by amidophosphoribosyltransferase: PT7_1022.
2) 5-Phosphoribosylamine <=> 5'-Phosphoribosylglycinamide. ATP + 5-Phosphoribosylamine + Glycine <=> ADP + Orthophosphate + 5'-Phosphoribosylglycinamide (R04144, EC 6.3.4.13). Catalysed by phosphoribosylamine---glycine ligase: PT7_1556.
3) 5'-Phosphoribosylglycinamide <=> 5'-Phosphoribosyl-N-formylglycinamide. 10-Formyltetrahydrofolate + 5'-Phosphoribosylglycinamide <=> Tetrahydrofolate + 5'-Phosphoribosyl-N-formylglycinamide (R04325, EC 2.1.2.2). Catalysed by phosphoribosylglycinamide formyltransferase 1: PT7_0718.
4) 5'-Phosphoribosyl-N-formylglycinamide <=> 2-(Formamido)-N1-(5'-phosphoribosyl)acetamidine. ATP + 5'-Phosphoribosyl-N-formylglycinamide + L-Glutamine + H2O <=> ADP + Orthophosphate + 2-(Formamido)-N1-(5'-phosphoribosyl)acetamidine + L-Glutamate (R04463, EC 6.3.5.3). Catalysed by phosphoribosylformylglycinamidine synthase: PT7_0843.
5) 2-(Formamido)-N1-(5'-phosphoribosyl)acetamidine <=> Aminoimidazole ribotide. ATP + 2-(Formamido)-N1-(5'-phosphoribosyl)acetamidine <=> ADP + Orthophosphate + Aminoimidazole ribotide (R04208, EC 6.3.3.1). Catalysed by phosphoribosylformylglycinamidine cyclo-ligase: PT7_0063.
6) Aminoimidazole ribotide <=> 5-Carboxyamino-1-(5-phospho-D-ribosyl)imidazole. ATP + Aminoimidazole ribotide + HCO3- <=> ADP + Orthophosphate + 5-Carboxyamino-1-(5-phospho-D-ribosyl)imidazole (R07404, EC 6.3.4.18). Catalysed by 5-(carboxyamino)imidazole ribonucleotide synthase: PT7_2043.
7) 5-Carboxyamino-1-(5-phospho-D-ribosyl)imidazole <=> 1-(5-Phospho-D-ribosyl)-5-amino-4-imidazolecarboxylate (R07405, EC 5.4.99.18). Catalysed by 5-(carboxyamino)imidazole ribonucleotide mutase: PT7_2044.
8) 1-(5-Phospho-D-ribosyl)-5-amino-4-imidazolecarboxylate <=> 1-(5'-Phosphoribosyl)-5-amino-4-(N-succinocarboxamide)-imidazole. ATP + 1-(5-Phospho-D-ribosyl)-5-amino-4-imidazolecarboxylate + L-Aspartate <=> ADP + Orthophosphate + 1-(5'-Phosphoribosyl)-5-amino-4-(N-succinocarboxamide)-imidazole (R04591, EC 6.3.2.6). Catalysed by phosphoribosylaminoimidazole-succinocarboxamide synthase: PT7_2045.
9) 1-(5'-Phosphoribosyl)-5-amino-4-(N-succinocarboxamide)-imidazole <=> 1-(5'-Phosphoribosyl)-5-amino-4-imidazolecarboxamide. 1-(5'-Phosphoribosyl)-5-amino-4-(N-succinocarboxamide)-imidazole <=> Fumarate + 1-(5'-Phosphoribosyl)-5-amino-4-imidazolecarboxamide (R04559, EC 4.3.2.2). Catalysed by adenylosuccinate lyase: PT7_1527.
10) 1-(5'-Phosphoribosyl)-5-amino-4-imidazolecarboxamide <=> 1-(5'-Phosphoribosyl)-5-formamido-4-imidazolecarboxamide. 10-Formyltetrahydrofolate + 1-(5'-Phosphoribosyl)-5-amino-4-imidazolecarboxamide <=> Tetrahydrofolate + 1-(5'-Phosphoribosyl)-5-formamido-4-imidazolecarboxamide (R04560, EC 2.1.2.3). Catalysed by phosphoribosylaminoimidazolecarboxamide formyltransferase / IMP cyclohydrolase: PT7_2003.
11) 1-(5'-Phosphoribosyl)-5-formamido-4-imidazolecarboxamide <=> IMP. IMP + H2O <=> 1-(5'-Phosphoribosyl)-5-formamido-4-imidazolecarboxamide (R01127, EC 3.5.4.10). Catalysed by phosphoribosylaminoimidazolecarboxamide formyltransferase / IMP cyclohydrolase: PT7_2003.

[Heme biosynthesis, plants and bacteria, glutamate => heme (module M00121, complete in this genome)]
1) L-Glutamate <=> L-Glutamyl-tRNA(Glu). tRNA(Glu) + L-Glutamate + ATP <=> L-Glutamyl-tRNA(Glu) + Diphosphate + AMP (R05578, EC 6.1.1.17). Catalysed by glutamyl-tRNA synthetase: PT7_3526.
2) L-Glutamyl-tRNA(Glu) <=> (S)-4-Amino-5-oxopentanoate. L-Glutamyl-tRNA(Glu) + NADPH + H+ <=> (S)-4-Amino-5-oxopentanoate + tRNA(Glu) + NADP+ (R04109, EC 1.2.1.70). Catalysed by glutamyl-tRNA reductase: PT7_2452.
3) (S)-4-Amino-5-oxopentanoate <=> 5-Aminolevulinate. 5-Aminolevulinate <=> (S)-4-Amino-5-oxopentanoate (R02272, EC 5.4.3.8). Catalysed by glutamate-1-semialdehyde 2,1-aminomutase: PT7_3496.
4) 5-Aminolevulinate <=> Porphobilinogen. 2 5-Aminolevulinate <=> Porphobilinogen + 2 H2O (R00036, EC 4.2.1.24). Catalysed by porphobilinogen synthase: PT7_2859.
5) Porphobilinogen <=> Hydroxymethylbilane. 4 Porphobilinogen + H2O <=> Hydroxymethylbilane + 4 Ammonia (R00084, EC 2.5.1.61). Catalysed by hydroxymethylbilane synthase: PT7_1343.
6) Hydroxymethylbilane <=> Uroporphyrinogen III. Hydroxymethylbilane <=> Uroporphyrinogen III + H2O (R03165, EC 4.2.1.75). Catalysed by uroporphyrinogen-III synthase: PT7_1342.
7) Uroporphyrinogen III <=> Coproporphyrinogen III. Uroporphyrinogen III <=> Coproporphyrinogen III + 4 CO2 (R03197, EC 4.1.1.37). Catalysed by uroporphyrinogen decarboxylase: PT7_2430.
8) Coproporphyrinogen III <=> Protoporphyrinogen IX. Coproporphyrinogen III + Oxygen <=> Protoporphyrinogen IX + 2 CO2 + 2 H2O (R03220, EC 1.3.3.3). Catalysed by coproporphyrinogen III oxidase: PT7_1557. Alternatively: Coproporphyrinogen III + 2 S-Adenosyl-L-methionine <=> Protoporphyrinogen IX + 2 CO2 + 2 L-Methionine + 2 5'-Deoxyadenosine (R06895, EC 1.3.98.3). Catalysed by oxygen-independent coproporphyrinogen III oxidase: PT7_0626.
9) Protoporphyrinogen IX <=> Protoporphyrin. Protoporphyrinogen IX + 3 Acceptor <=> Protoporphyrin + 3 Reduced acceptor (R12605, EC 1.3.99.-). Catalysed by protoporphyrinogen IX oxidase: PT7_1646.
10) Protoporphyrin <=> Heme. Protoporphyrin + Fe2+ <=> Heme + 2 H+ (R00310, EC 4.98.1.1). Catalysed by protoporphyrin/coproporphyrin ferrochelatase: PT7_1933.

[Lysine biosynthesis, succinyl-DAP pathway, aspartate => lysine (module M00016, complete in this genome)]
1) L-Aspartate <=> 4-Phospho-L-aspartate. ATP + L-Aspartate <=> ADP + 4-Phospho-L-aspartate (R00480, EC 2.7.2.4). Catalysed by aspartate kinase: PT7_0215.
2) 4-Phospho-L-aspartate <=> L-Aspartate 4-semialdehyde. L-Aspartate 4-semialdehyde + Orthophosphate + NADP+ <=> 4-Phospho-L-aspartate + NADPH + H+ (R02291, EC 1.2.1.11). Catalysed by aspartate-semialdehyde dehydrogenase: PT7_1288.
3) L-Aspartate 4-semialdehyde <=> (2S,4S)-4-Hydroxy-2,3,4,5-tetrahydrodipicolinate. L-Aspartate 4-semialdehyde + Pyruvate <=> (2S,4S)-4-Hydroxy-2,3,4,5-tetrahydrodipicolinate + H2O (R10147, EC 4.3.3.7). Catalysed by 4-hydroxy-tetrahydrodipicolinate synthase: PT7_1618.
4) (2S,4S)-4-Hydroxy-2,3,4,5-tetrahydrodipicolinate <=> 2,3,4,5-Tetrahydrodipicolinate. 2,3,4,5-Tetrahydrodipicolinate + NAD+ + H2O <=> (2S,4S)-4-Hydroxy-2,3,4,5-tetrahydrodipicolinate + NADH + H+ (R04198, EC 1.17.1.8). Catalysed by 4-hydroxy-tetrahydrodipicolinate reductase: PT7_1939. Alternatively: 2,3,4,5-Tetrahydrodipicolinate + NADP+ + H2O <=> (2S,4S)-4-Hydroxy-2,3,4,5-tetrahydrodipicolinate + NADPH + H+ (R04199, EC 1.17.1.8). Catalysed by 4-hydroxy-tetrahydrodipicolinate reductase: PT7_1939.
5) 2,3,4,5-Tetrahydrodipicolinate <=> N-Succinyl-2-L-amino-6-oxoheptanedioate. Succinyl-CoA + 2,3,4,5-Tetrahydrodipicolinate + H2O <=> CoA + N-Succinyl-2-L-amino-6-oxoheptanedioate (R04365, EC 2.3.1.117). Catalysed by 2,3,4,5-tetrahydropyridine-2,6-dicarboxylate N-succinyltransferase: PT7_0725.
6) N-Succinyl-2-L-amino-6-oxoheptanedioate <=> N-Succinyl-LL-2,6-diaminoheptanedioate. N-Succinyl-LL-2,6-diaminoheptanedioate + 2-Oxoglutarate <=> N-Succinyl-2-L-amino-6-oxoheptanedioate + L-Glutamate (R04475, EC 2.6.1.17). Catalysed by acetylornithine/N-succinyldiaminopimelate aminotransferase: PT7_2984; N-succinyldiaminopimelate aminotransferase: PT7_0726.
7) N-Succinyl-LL-2,6-diaminoheptanedioate <=> LL-2,6-Diaminoheptanedioate. N-Succinyl-LL-2,6-diaminoheptanedioate + H2O <=> Succinate + LL-2,6-Diaminoheptanedioate (R02734, EC 3.5.1.18). Catalysed by succinyl-diaminopimelate desuccinylase: PT7_0724.
8) LL-2,6-Diaminoheptanedioate <=> meso-2,6-Diaminoheptanedioate (R02735, EC 5.1.1.7). Catalysed by diaminopimelate epimerase: PT7_3320.
9) meso-2,6-Diaminoheptanedioate <=> L-Lysine. meso-2,6-Diaminoheptanedioate <=> L-Lysine + CO2 (R00451, EC 4.1.1.20). Catalysed by diaminopimelate decarboxylase: PT7_2854.

[Valine/isoleucine biosynthesis, pyruvate => valine / 2-oxobutanoate => isoleucine (module M00019, complete in this genome)]
1) Pyruvate <=> (S)-2-Acetolactate. (S)-2-Acetolactate + CO2 <=> 2 Pyruvate (R00226, EC 2.2.1.6). Catalysed by acetolactate synthase I/II/III large subunit: PT7_1599, PT7_1613, PT7_1894, PT7_2038, PT7_2540, PT7_2701, PT7_3015, PT7_3601; acetolactate synthase I/III small subunit: PT7_1893.
2) (S)-2-Acetolactate <=> 3-Hydroxy-3-methyl-2-oxobutanoic acid (R05071, EC 1.1.1.86). Catalysed by ketol-acid reductoisomerase: PT7_1892.
3) 3-Hydroxy-3-methyl-2-oxobutanoic acid => (R)-2,3-Dihydroxy-3-methylbutanoate. (R)-2,3-Dihydroxy-3-methylbutanoate + NADP+ <=> 3-Hydroxy-3-methyl-2-oxobutanoic acid + NADPH + H+ (R04440, EC 1.1.1.86). Catalysed by ketol-acid reductoisomerase: PT7_1892.
Alternative to steps 2-3: (S)-2-Acetolactate => (R)-2,3-Dihydroxy-3-methylbutanoate. (R)-2,3-Dihydroxy-3-methylbutanoate + NADP+ <=> (S)-2-Acetolactate + NADPH + H+ (R04439, EC 1.1.1.86). Catalysed by ketol-acid reductoisomerase: PT7_1892.
4) (R)-2,3-Dihydroxy-3-methylbutanoate <=> 3-Methyl-2-oxobutanoic acid. Reaction R04441.
5) 3-Methyl-2-oxobutanoic acid <=> L-Valine. L-Valine + 2-Oxoglutarate <=> 3-Methyl-2-oxobutanoic acid + L-Glutamate (R01214, EC 2.6.1.42). Catalysed by branched-chain amino acid aminotransferase: PT7_1992.
6) New starting compound: 2-Oxobutanoate <=> (S)-2-Aceto-2-hydroxybutanoate. Pyruvate + 2-Oxobutanoate <=> (S)-2-Aceto-2-hydroxybutanoate + CO2 (R08648, EC 2.2.1.6). Catalysed by acetolactate synthase I/II/III large subunit: PT7_1599, PT7_1613, PT7_1894, PT7_2038, PT7_2540, PT7_2701, PT7_3015, PT7_3601; acetolactate synthase I/III small subunit: PT7_1893.
7) (S)-2-Aceto-2-hydroxybutanoate <=> (R)-3-Hydroxy-3-methyl-2-oxopentanoate (R05069, EC 1.1.1.86). Catalysed by ketol-acid reductoisomerase: PT7_1892.
8) (R)-3-Hydroxy-3-methyl-2-oxopentanoate => (R)-2,3-Dihydroxy-3-methylpentanoate. (R)-2,3-Dihydroxy-3-methylpentanoate + NADP+ <=> (R)-3-Hydroxy-3-methyl-2-oxopentanoate + NADPH + H+ (R05068, EC 1.1.1.86). Catalysed by ketol-acid reductoisomerase: PT7_1892.
9) (R)-2,3-Dihydroxy-3-methylpentanoate <=> (S)-3-Methyl-2-oxopentanoic acid. Reaction R05070.
10) (S)-3-Methyl-2-oxopentanoic acid <=> L-Isoleucine. L-Isoleucine + 2-Oxoglutarate <=> (S)-3-Methyl-2-oxopentanoic acid + L-Glutamate (R02199, EC 2.6.1.42). Catalysed by branched-chain amino acid aminotransferase: PT7_1992.

[Ubiquinone biosynthesis, prokaryotes, chorismate (+ polyprenyl-PP) => ubiquinol (module M00117, complete in this genome)]
1) Chorismate <=> 4-Hydroxybenzoate. 4-Hydroxybenzoate + Pyruvate <=> Chorismate (R01302, EC 4.1.3.40). Catalysed by chorismate lyase: PT7_0980.
2) 4-Hydroxybenzoate + all-trans-Polyprenyl diphosphate <=> 4-Hydroxy-3-polyprenylbenzoate. all-trans-Polyprenyl diphosphate + 4-Hydroxybenzoate <=> 4-Hydroxy-3-polyprenylbenzoate + Diphosphate (R05000, EC 2.5.1.39). Catalysed by 4-hydroxybenzoate polyprenyltransferase: PT7_2773.
